Pathway: Protein export - Streptococcus mutans LJ23 (serotype k)
KEGG pathway smj03060
Organism: Streptococcus mutans LJ23 (serotype k) (Prokaryotes > Bacteria > Bacilli > Streptococcus)
Projected from a reference pathway through KEGG orthologs, so not all of it need apply to this organism.
Class: Genetic Information Processing > Folding, sorting and degradation

## Genes
secY (SMULJ23_1753): preprotein translocase subunit SecY [K03076]
secE (SMULJ23_0230): preprotein translocase subunit SecE [K03073]
secG (SMULJ23_0521): preprotein translocase subunit SecG [K03075]
yajC (SMULJ23_0356): preprotein translocase subunit YajC [K03210]
SMULJ23_1634: hypothetical protein [K03217]
SMULJ23_0411: OxaA-like protein precursor [K03217]
secA (SMULJ23_0320): preprotein translocase subunit SecA [K03070; EC 7.4.2.8]
ffh (SMULJ23_0975): signal recognition particle protein subunit Ffh [K03106; EC 3.6.5.4]
Bacteria_small_SRP (SMULJ23_n0003): Signal recognition particle RNA [K01983]
ftsY (SMULJ23_1259): putative cell division protein FtsY [K03110]
lepB (SMULJ23_0857): putative signal peptidase [K03100; EC 3.4.21.89]
lepC (SMULJ23_0288): putative signal peptidase I [K03100; EC 3.4.21.89]
lspA (SMULJ23_1159): lipoprotein signal peptidase [K03101; EC 3.4.23.36]
